Purine metabolism in an organism or community that the file does not name
Subsystem of SRR9220197.asm1 (Gibbons-Lab/2021_microbiome_course_data), a genome-scale metabolic model of an organism or community that the file does not name. It holds 12 reactions and 8 genes.
The model file names no subsystems; reactions are grouped by the subsystem or pathway that their identifiers have in BiGG, VMH, KEGG or MetaCyc, so a group may be only a fragment of its pathway.

- DGDP + H+ + Phosphoenolpyruvate → DGTP + Pyruvate in the cytosol. DGTP:pyruvate 2-O-phosphotransferase, cytosol (EC 2.7.1.40), encoded by k141_21_331. Rhea 30791, 30792; KEGG R01858; MetaNetX MNXR95613.
- ATP + Reduced FMN → DATP + FMN C17H19N4O9P + H2O in the cytosol. ANTDR, encoded by k141_50_17.
- ADP + ATP + 4 H+ → P1,P3-Bis(5-adenosyl) triphosphate + Diphosphate in the cytosol. AP3S, encoded by k141_62_59.
- H2O + P1,P3-Bis(5-adenosyl) triphosphate → ADP + AMP + 5 H+ in the cytosol. TPHAP, no gene assigned.
- Allantoate + H2O ⇌ (-)-Ureidoglycolate + Urea in the cytosol. ATAH_1, no gene assigned.
- ATP + Deoxyguanosine → ADP + DGMP + H+ in the cytosol. Deoxyguanosine kinase (EC 2.7.1.113, 2.7.1.145, 2.7.1.74), encoded by k141_21_487. Rhea 19201, 19202; KEGG R01967; MetaNetX MNXR97323.
- ATP + GTP + 6 H+ → AMP + PppGpp in the cytosol. GDPDPKE, encoded by k141_49_35 or k141_49_65.
- H2O + PppGpp → 8 H+ + Phosphate + Guanosine 3',5'-bis(diphosphate) in the cytosol. GDTPR, encoded by k141_21_362 or k141_49_65.
- H2O + PppGpp → GTP + 7 H+ + Diphosphate in the cytosol. PPGPPDPE, encoded by k141_49_35.
- Guanosine + H2O → Guanine + D-Ribose in the cytosol. Ribosylpyrimidine nucleosidase (EC 3.2.2.1, 3.2.2.8), encoded by k141_21_510. Rhea 30771, 30772; KEGG R01677; MetaNetX MNXR100392.
- Reduced FMN + GTP → DGTP + FMN C17H19N4O9P + H2O in the cytosol. RNTR2_2, encoded by k141_50_17.
- DADP + H+ + Phosphoenolpyruvate → DATP + Pyruvate in the cytosol. DATP:pyruvate O2-phosphotransferase Purine metabolism EC:2.7.1.40, encoded by k141_21_331. Rhea 30727, 30728; KEGG R01138; MetaNetX MNXR97145.